Fatty acid activation in an organism or community that the file does not name
Subsystem of SRR9220699.asm1 (Gibbons-Lab/2021_microbiome_course_data), a genome-scale metabolic model of an organism or community that the file does not name. It holds 4 reactions and 2 genes.
The model file names no subsystems; reactions are grouped by the subsystem or pathway that their identifiers have in BiGG, VMH, KEGG or MetaCyc, so a group may be only a fragment of its pathway.

- ATP + CoA + Hexadecanoate (n-C16:0) -> AMP + Palmitoyl-CoA (n-C16:0CoA) + Diphosphate in the cytosol. Fatty acid  CoA ligase  hexadecanoate (EC 6.2.1.3), encoded by k141_61_273 or k141_81_8. Rhea 30751, 30752; KEGG R01280; MetaNetX MNXR99153.
- ATP + CoA + Hexadecenoate (n-C16:1) -> AMP + Hexadecenoyl-CoA (n-C16:1CoA) + Diphosphate in the cytosol. Fatty acid  CoA ligase  hexadecenoate, encoded by k141_61_273 or k141_81_8. MetaNetX MNXR99156.
- ATP + CoA + Octadecenoate (n-C18:1) -> AMP + Octadecenoyl-CoA (n-C18:1CoA) + Diphosphate in the cytosol. Fatty acid  CoA ligase  octadecenoate, encoded by k141_61_273 or k141_81_8. MetaNetX MNXR99168.
- ATP + CoA + Octanoate (n-C8:0) -> AMP + Octanoyl-CoA (n-C8:0CoA) + Diphosphate in the cytosol. Fatty-acid--CoA ligase (octanoate) (EC 6.2.1.3), no gene assigned. Rhea 33631, 33632; MetaNetX MNXR99205.

Genes: k141_61_273, k141_81_8